Pathway: Biosynthesis of secondary metabolites - Crocosphaera subtropica (part 2 of 3)
KEGG pathway cyt01110
Organism: Crocosphaera subtropica (Prokaryotes > Bacteria > Cyanobacteriota > Crocosphaera)
Derived from the reference map by orthology, which does not show that the pathway is active here.

[Phylloquinone biosynthesis, chorismate (+ phytyl-PP) => phylloquinol (module M00932, partly present)]
(2) Isochorismate <=> 2-Succinyl-5-enolpyruvyl-6-hydroxy-3-cyclohexene-1-carboxylate. Isochorismate + 2-Oxoglutarate <=> 2-Succinyl-5-enolpyruvyl-6-hydroxy-3-cyclohexene-1-carboxylate + CO2 (R08165, EC 2.2.1.9). Catalysed by 2-succinyl-5-enolpyruvyl-6-hydroxy-3-cyclohexene-1-carboxylate synthase: menD (cce_1865).
(3) 2-Succinyl-5-enolpyruvyl-6-hydroxy-3-cyclohexene-1-carboxylate <=> (1R,6R)-6-Hydroxy-2-succinylcyclohexa-2,4-diene-1-carboxylate. Reaction R08166. No gene is listed for this step.
(4) (1R,6R)-6-Hydroxy-2-succinylcyclohexa-2,4-diene-1-carboxylate <=> 2-Succinylbenzoate. 2-Succinylbenzoate + H2O <=> (1R,6R)-6-Hydroxy-2-succinylcyclohexa-2,4-diene-1-carboxylate (R04031, EC 4.2.1.113). Catalysed by o-succinylbenzoate synthase: menC (cce_4409).
(5) 2-Succinylbenzoate <=> 2-Succinylbenzoyl-CoA. ATP + 2-Succinylbenzoate + CoA <=> AMP + Diphosphate + 2-Succinylbenzoyl-CoA (R04030, EC 6.2.1.26). Catalysed by o-succinylbenzoate---CoA ligase: menE (cce_1605).
(6) 2-Succinylbenzoyl-CoA <=> 1,4-Dihydroxy-2-naphthoyl-CoA. 2-Succinylbenzoyl-CoA <=> 1,4-Dihydroxy-2-naphthoyl-CoA + H2O (R07263, EC 4.1.3.36). Catalysed by naphthoate synthase: menB (cce_0831).
(7) 1,4-Dihydroxy-2-naphthoyl-CoA <=> 1,4-Dihydroxy-2-naphthoate. 1,4-Dihydroxy-2-naphthoyl-CoA + H2O <=> 1,4-Dihydroxy-2-naphthoate + CoA (R07262, EC 3.1.2.28). Catalysed by 1,4-dihydroxy-2-naphthoyl-CoA hydrolase: cce_1832.
(8) 1,4-Dihydroxy-2-naphthoate => 2-Carboxy-1,4-naphthoquinone. Reaction R12254. No gene is listed for this step.
(9) 2-Carboxy-1,4-naphthoquinone + Phytyl diphosphate <=> 2-Phytyl-1,4-naphthoquinone. Phytyl diphosphate + 2-Carboxy-1,4-naphthoquinone <=> 2-Phytyl-1,4-naphthoquinone + Diphosphate + CO2 (R12255, EC 2.5.1.130). Catalysed by 2-carboxy-1,4-naphthoquinone phytyltransferase: menA (cce_4479).
(10) 2-Phytyl-1,4-naphthoquinone <=> Demethylphylloquinol. 2-Phytyl-1,4-naphthoquinone + NADPH + H+ <=> Demethylphylloquinol + NADP+ (R11061, EC 1.6.5.12). Catalysed by demethylphylloquinone reductase: ndbB (cce_0154), cce_4052.
(11) Demethylphylloquinol <=> Phylloquinol. Demethylphylloquinol + S-Adenosyl-L-methionine <=> Phylloquinol + S-Adenosyl-L-homocysteine (R04994, EC 2.1.1.329). Catalysed by demethylphylloquinol methyltransferase: ubiE (cce_2570).

[Riboflavin biosynthesis, plants and bacteria, GTP => riboflavin/FMN/FAD (module M00125, partly present)]
(1) GTP <=> 2,5-Diamino-6-(5-phospho-D-ribosylamino)pyrimidin-4(3H)-one. GTP + 4 H2O <=> Formate + 2,5-Diamino-6-(5-phospho-D-ribosylamino)pyrimidin-4(3H)-one + 2 Orthophosphate (R00425, EC 3.5.4.25). Catalysed by 3,4-dihydroxy 2-butanone 4-phosphate synthase / GTP cyclohydrolase II: ribA (cce_1078).
(2) 2,5-Diamino-6-(5-phospho-D-ribosylamino)pyrimidin-4(3H)-one <=> 5-Amino-6-(5'-phosphoribosylamino)uracil. 2,5-Diamino-6-(5-phospho-D-ribosylamino)pyrimidin-4(3H)-one + H2O <=> 5-Amino-6-(5'-phosphoribosylamino)uracil + Ammonia (R03459, EC 3.5.4.26). Catalysed by diaminohydroxyphosphoribosylaminopyrimidine deaminase / 5-amino-6-(5-phosphoribosylamino)uracil reductase: ribD (cce_3260).
(3) 5-Amino-6-(5'-phosphoribosylamino)uracil <=> 5-Amino-6-(5'-phospho-D-ribitylamino)uracil. 5-Amino-6-(5'-phospho-D-ribitylamino)uracil + NADP+ <=> 5-Amino-6-(5'-phosphoribosylamino)uracil + NADPH + H+ (R03458, EC 1.1.1.193). Catalysed by diaminohydroxyphosphoribosylaminopyrimidine deaminase / 5-amino-6-(5-phosphoribosylamino)uracil reductase: ribD.
(4) 5-Amino-6-(5'-phospho-D-ribitylamino)uracil <=> 5-Amino-6-(1-D-ribitylamino)uracil. Reaction R07280. No gene is listed for this step.
(5) New starting compound: D-Ribulose 5-phosphate <=> L-3,4-Dihydroxybutan-2-one 4-phosphate. D-Ribulose 5-phosphate <=> L-3,4-Dihydroxybutan-2-one 4-phosphate + Formate (R07281, EC 4.1.99.12). Catalysed by 3,4-dihydroxy 2-butanone 4-phosphate synthase / GTP cyclohydrolase II: ribA.
(6) 5-Amino-6-(1-D-ribitylamino)uracil + L-3,4-Dihydroxybutan-2-one 4-phosphate <=> 6,7-Dimethyl-8-(D-ribityl)lumazine. 5-Amino-6-(1-D-ribitylamino)uracil + L-3,4-Dihydroxybutan-2-one 4-phosphate <=> 6,7-Dimethyl-8-(D-ribityl)lumazine + 2 H2O + Orthophosphate (R04457, EC 2.5.1.78). Catalysed by 6,7-dimethyl-8-ribityllumazine synthase: ribH (cce_4679).
(7) 6,7-Dimethyl-8-(D-ribityl)lumazine <=> Riboflavin. 2 6,7-Dimethyl-8-(D-ribityl)lumazine <=> Riboflavin + 5-Amino-6-(1-D-ribitylamino)uracil (R00066, EC 2.5.1.9). Catalysed by riboflavin synthase: ribC (cce_2342).
(8) Riboflavin <=> FMN. ATP + Riboflavin <=> ADP + FMN (R00549, EC 2.7.1.26). Catalysed by riboflavin kinase / FMN adenylyltransferase: ribF (cce_0957).
(9) FMN <=> FAD. ATP + FMN <=> Diphosphate + FAD (R00161, EC 2.7.7.2). Catalysed by riboflavin kinase / FMN adenylyltransferase: ribF.

[Photorespiration (module M00532, partly present)]
(1) D-Ribulose 1,5-bisphosphate <=> 2-Phosphoglycolate + 3-Phospho-D-glycerate. D-Ribulose 1,5-bisphosphate + Oxygen <=> 3-Phospho-D-glycerate + 2-Phosphoglycolate (R03140, EC 4.1.1.39). Catalysed by ribulose-bisphosphate carboxylase large chain: rbcL (cce_3166); ribulose-bisphosphate carboxylase small chain: rbcS (cce_3164).
(2) 2-Phosphoglycolate <=> Glycolate. 2-Phosphoglycolate + H2O <=> Glycolate + Orthophosphate (R01334, EC 3.1.3.18). Catalysed by phosphoglycolate phosphatase: cce_0753, cce_1821.
(3) Glycolate + Oxygen <=> Glyoxylate + Hydrogen peroxide (R00475, EC 1.1.3.15). Catalysed by glycolate dehydrogenase FAD-linked subunit: glcD (cce_0061); glycolate dehydrogenase FAD-binding subunit: glcE (cce_3707); glycolate dehydrogenase iron-sulfur subunit: glcF (cce_3708).
(4) Hydrogen peroxide <=> Oxygen. Reaction R00009. No gene is listed for this step.
(5) From the product of step 3: Glyoxylate + L-Glutamate <=> 2-Oxoglutarate + Glycine. Glycine + 2-Oxoglutarate <=> Glyoxylate + L-Glutamate (R00372, EC 2.6.1.44). Catalysed by alanine-glyoxylate transaminase / serine-glyoxylate transaminase / serine-pyruvate transaminase: cce_2871.
Alternative to step 5: Glyoxylate => Glycine. L-Alanine + Glyoxylate <=> Pyruvate + Glycine (R00369, EC 2.6.1.44). Catalysed by alanine-glyoxylate transaminase / serine-glyoxylate transaminase / serine-pyruvate transaminase: cce_2871.
(6) Glycine <=> L-Serine. 5,10-Methylenetetrahydrofolate + Glycine + H2O <=> Tetrahydrofolate + L-Serine (R00945, EC 2.1.2.1). Catalysed by glycine hydroxymethyltransferase: glyA (cce_3951).
(7) L-Serine + Glyoxylate <=> Hydroxypyruvate + Glycine (R00588, EC 2.6.1.45). Catalysed by alanine-glyoxylate transaminase / serine-glyoxylate transaminase / serine-pyruvate transaminase: cce_2871.
(8) Hydroxypyruvate <=> D-Glycerate. Reaction R01388 or R01392. No gene is listed for this step.
(9) D-Glycerate <=> 3-Phospho-D-glycerate. ATP + D-Glycerate <=> ADP + 3-Phospho-D-glycerate (R01514, EC 2.7.1.31). Catalysed by D-glycerate 3-kinase: cce_2521.
(10) From the product of step 7: Glycine <=> Ammonia. Glycine + Tetrahydrofolate + NAD+ <=> 5,10-Methylenetetrahydrofolate + Ammonia + CO2 + NADH + H+ (R01221, EC 1.4.1.27). Catalysed by glycine cleavage system P protein (glycine dehydrogenase): gcvP (cce_2609); dihydrolipoyl dehydrogenase: lpdA (cce_0735); glycine cleavage system T protein (aminomethyltransferase): gcvT (cce_4346); glycine cleavage system H protein: gcvH (cce_2643).

[Shikimate pathway, phosphoenolpyruvate + erythrose-4P => chorismate (module M00022, partly present)]
(1) Phosphoenolpyruvate + D-Erythrose 4-phosphate <=> 2-Dehydro-3-deoxy-D-arabino-heptonate 7-phosphate. Phosphoenolpyruvate + D-Erythrose 4-phosphate + H2O <=> 2-Dehydro-3-deoxy-D-arabino-heptonate 7-phosphate + Orthophosphate (R01826, EC 2.5.1.54). Catalysed by 3-deoxy-7-phosphoheptulonate synthase: ccmA (cce_3366).
(2) 2-Dehydro-3-deoxy-D-arabino-heptonate 7-phosphate <=> 3-Dehydroquinate. 2-Dehydro-3-deoxy-D-arabino-heptonate 7-phosphate <=> 3-Dehydroquinate + Orthophosphate (R03083, EC 4.2.3.4). Catalysed by 3-dehydroquinate synthase: aroB1 (cce_4440), aroB2 (cce_4455).
(3) 3-Dehydroquinate <=> 3-Dehydroshikimate. 3-Dehydroquinate <=> 3-Dehydroshikimate + H2O (R03084, EC 4.2.1.10). Catalysed by 3-dehydroquinate dehydratase II: aroQ (cce_0263).
(4) 3-Dehydroshikimate <=> Shikimate. Reaction R02413. No gene is listed for this step.
(5) Shikimate <=> Shikimate 3-phosphate. ATP + Shikimate <=> ADP + Shikimate 3-phosphate (R02412, EC 2.7.1.71). Catalysed by shikimate kinase: cce_1382.
(6) Shikimate 3-phosphate <=> 5-O-(1-Carboxyvinyl)-3-phosphoshikimate. Phosphoenolpyruvate + Shikimate 3-phosphate <=> Orthophosphate + 5-O-(1-Carboxyvinyl)-3-phosphoshikimate (R03460, EC 2.5.1.19). Catalysed by 3-phosphoshikimate 1-carboxyvinyltransferase: aroA (cce_1781).
(7) 5-O-(1-Carboxyvinyl)-3-phosphoshikimate <=> Chorismate. 5-O-(1-Carboxyvinyl)-3-phosphoshikimate <=> Chorismate + Orthophosphate (R01714, EC 4.2.3.5). Catalysed by chorismate synthase: aroC (cce_4200).

[Glyoxylate cycle (module M00012, partly present)]
(1) Acetyl-CoA + Oxaloacetate <=> Citrate. Citrate + CoA <=> Acetyl-CoA + H2O + Oxaloacetate (R00351, EC 2.3.3.1). Catalysed by citrate synthase: gltA (cce_1900).
(2) Citrate <=> cis-Aconitate. Citrate <=> cis-Aconitate + H2O (R01325, EC 4.2.1.3). Catalysed by aconitate hydratase 2 / 2-methylisocitrate dehydratase: acnB (cce_3280).
(3) cis-Aconitate <=> Isocitrate. Isocitrate <=> cis-Aconitate + H2O (R01900, EC 4.2.1.3). Catalysed by aconitate hydratase 2 / 2-methylisocitrate dehydratase: acnB.
(4) Isocitrate <=> Glyoxylate. Reaction R00479. No gene is listed for this step.
(5) Acetyl-CoA + Glyoxylate => (S)-Malate. Reaction R00472 or R00473 then R10612. No gene is listed for this step.
(6) (S)-Malate <=> Oxaloacetate. (S)-Malate + NAD+ <=> Oxaloacetate + NADH + H+ (R00342, EC 1.1.1.37). Catalysed by malate dehydrogenase: mdh (cce_1850).

[Pantothenate biosynthesis, valine/L-aspartate => pantothenate (module M00119, partly present)]
(1) L-Valine <=> 3-Methyl-2-oxobutanoic acid. Reaction R01214 (ilvE), as in step 5 of module M00019.
(2) 3-Methyl-2-oxobutanoic acid <=> 2-Dehydropantoate. 5,10-Methylenetetrahydrofolate + 3-Methyl-2-oxobutanoic acid + H2O <=> Tetrahydrofolate + 2-Dehydropantoate (R01226, EC 2.1.2.11). Catalysed by 3-methyl-2-oxobutanoate hydroxymethyltransferase: panB (cce_0314).
(3) 2-Dehydropantoate <=> (R)-Pantoate. Reaction R02472. No gene is listed for this step.
(4) New starting compound: L-Aspartate <=> beta-Alanine. L-Aspartate <=> beta-Alanine + CO2 (R00489, EC 4.1.1.11). Catalysed by aspartate 1-decarboxylase: panD (cce_0940).
(5) (R)-Pantoate + beta-Alanine <=> Pantothenate. ATP + (R)-Pantoate + beta-Alanine <=> AMP + Diphosphate + Pantothenate (R02473, EC 6.3.2.1). Catalysed by pantoate ligase / CMP/dCMP kinase: panC (cce_3686).

[Trehalose biosynthesis, D-glucose-1P => trehalose (module M00565, partly present)]
(1) D-Glucose 1-phosphate <=> ADP-glucose. ATP + D-Glucose 1-phosphate <=> Diphosphate + ADP-glucose (R00948, EC 2.7.7.27). Catalysed by glucose-1-phosphate adenylyltransferase: glgC1 (cce_0987), glgC2 (cce_2658).
(2) ADP-glucose <=> Amylose. ADP-glucose + Amylose <=> ADP + Amylose (R02421, EC 2.4.1.21). Catalysed by starch synthase: glgA2 (cce_0890), glgA1 (cce_3396).
(3) Amylose <=> Starch (R02110, EC 2.4.1.18). Catalysed by 1,4-alpha-glucan branching enzyme: cce_1806, glgB1 (cce_2248), glgB2 (cce_4595); 1,4-alpha-glucan branching enzyme: cce_1752.
(4) Starch <=> Maltodextrin. Starch + n H2O <=> (n+1) Maltodextrin (R11261, EC 3.2.1.68). Catalysed by isoamylase: glgX (cce_3465).
(5) Maltodextrin <=> 1-alpha-D-[(1->4)-alpha-D-Glucosyl](n-1)-alpha-D-glucopyranoside. Reaction R01824. No gene is listed for this step.
(6) 1-alpha-D-[(1->4)-alpha-D-Glucosyl](n-1)-alpha-D-glucopyranoside <=> alpha,alpha-Trehalose. Reaction R11256. No gene is listed for this step.

[Phenylalanine biosynthesis, chorismate => phenylpyruvate => phenylalanine (module M00024, partly present)]
(1) Chorismate <=> Prephenate (R01715, EC 5.4.99.5). Catalysed by chorismate mutase: aroH (cce_3372).
(2) Prephenate <=> Phenylpyruvate. Prephenate <=> Phenylpyruvate + H2O + CO2 (R01373, EC 4.2.1.51). Catalysed by prephenate dehydratase: pheA (cce_4666).
(3) Phenylpyruvate <=> L-Phenylalanine. L-Phenylalanine + 2-Oxoglutarate <=> Phenylpyruvate + L-Glutamate (R00694, EC 2.6.1.1, 2.6.1.9). Catalysed by aspartate aminotransferase: aspC (cce_2693); histidinol-phosphate aminotransferase: hisC.

[Further reactions]
trans,trans-Farnesyl diphosphate <=> Presqualene diphosphate. 2 trans,trans-Farnesyl diphosphate <=> Diphosphate + Presqualene diphosphate (R00702, EC 2.5.1.21). Catalysed by farnesyl-diphosphate farnesyltransferase: cce_1843.
Presqualene diphosphate <=> Squalene. Presqualene diphosphate + NADPH + H+ <=> Diphosphate + Squalene + NADP+ (R02872, EC 2.5.1.21). Catalysed by farnesyl-diphosphate farnesyltransferase: cce_1843.
(5S,6S)-6-Amino-5-hydroxycyclohexa-1,3-diene-1-carboxylate <=> (1R,6S)-6-Amino-5-oxocyclohex-2-ene-1-carboxylate (R09707, EC 5.3.3.17). Catalysed by trans-2,3-dihydro-3-hydroxyanthranilate isomerase: cce_1558.
Chorismate <=> 4-Hydroxybenzoate. 4-Hydroxybenzoate + Pyruvate <=> Chorismate (R01302, EC 4.1.3.40). Catalysed by chorismate lyase: cce_1904.
4-Hydroxybenzoate + all-trans-Polyprenyl diphosphate <=> 4-Hydroxy-3-polyprenylbenzoate. all-trans-Polyprenyl diphosphate + 4-Hydroxybenzoate <=> 4-Hydroxy-3-polyprenylbenzoate + Diphosphate (R05000, EC 2.5.1.39). Catalysed by 4-hydroxybenzoate polyprenyltransferase: ubiA (cce_2564).
D-Fructose 6-phosphate <=> D-Mannose 6-phosphate. D-Mannose 6-phosphate <=> D-Fructose 6-phosphate (R00772, EC 5.3.1.8). Catalysed by mannose-6-phosphate isomerase: manA1 (cce_2771), manA2 (cce_4404).
D-Mannose 6-phosphate <=> D-Mannose 1-phosphate (R01818, EC 5.4.2.8). Catalysed by mannose-1-phosphate guanylyltransferase / phosphomannomutase: cce_2061.
D-Mannose 1-phosphate <=> GDP-mannose. GTP + D-Mannose 1-phosphate <=> Diphosphate + GDP-mannose (R00885, EC 2.7.7.13). Catalysed by mannose-1-phosphate guanylyltransferase: manC (cce_2253); mannose-1-phosphate guanylyltransferase / phosphomannomutase: cce_2061.
Uroporphyrinogen III <=> Precorrin 2. 2 S-Adenosyl-L-methionine + Uroporphyrinogen III <=> 2 S-Adenosyl-L-homocysteine + Precorrin 2 (R03194, EC 2.1.1.107). Catalysed by uroporphyrin-III C-methyltransferase: cobA (cce_3702); uroporphyrinogen III methyltransferase / synthase: hemD.
Anthraniloyl-CoA <=> 2-Methylquinolin-4-ol. Anthraniloyl-CoA + 2 Malonyl-CoA <=> 2-Methylquinolin-4-ol + 3 CO2 + 3 CoA (R12049, EC 2.3.1.-). Catalysed by acyl carrier protein: acp (cce_4117).
Indoleglycerol phosphate <=> Indole. Indoleglycerol phosphate <=> Indole + D-Glyceraldehyde 3-phosphate (R02340, EC 4.2.1.20). Catalysed by tryptophan synthase alpha chain: trpA; tryptophan synthase beta chain: trpB.
L-Methionine <=> S-Adenosyl-L-methionine. Orthophosphate + Diphosphate + S-Adenosyl-L-methionine <=> ATP + L-Methionine + H2O (R00177, EC 2.5.1.6). Catalysed by S-adenosylmethionine synthetase: metK (cce_1822).
L-4-Hydroxyphenylglycine + L-Arginine + L-Serine <=> Nocardicin G. 5 ATP + 3 L-4-Hydroxyphenylglycine + L-Arginine + L-Serine + H2O <=> 5 AMP + 5 Diphosphate + Nocardicin G + L-4-Hydroxyphenylglycyl-L-arginine (R10880). Catalysed by MbtH protein: cce_3047.
L-Arogenate <=> L-Tyrosine. L-Arogenate + NADP+ <=> L-Tyrosine + CO2 + NADPH + H+ (R00733, EC 1.3.1.78). Catalysed by arogenate dehydrogenase (NADP+): tyrA (cce_4463).
L-Arogenate <=> L-Phenylalanine. L-Arogenate <=> L-Phenylalanine + H2O + CO2 (R00691, EC 4.2.1.51). Catalysed by prephenate dehydratase: pheA.
2-Methyl-6-solanyl-1,4-benzoquinol <=> Plastoquinol-9. S-Adenosyl-L-methionine + 2-Methyl-6-solanyl-1,4-benzoquinol <=> S-Adenosyl-L-homocysteine + Plastoquinol-9 (R10709, EC 2.1.1.295). Catalysed by MPBQ/MSBQ methyltransferase: cce_2731.
L-Histidine => Hercynine. L-Histidine + 3 S-Adenosyl-L-methionine + H+ <=> Hercynine + 3 S-Adenosyl-L-homocysteine (R01169, EC 2.1.1.44). Catalysed by L-histidine Nalpha-methyltransferase: cce_1042.
trans,trans-Farnesyl diphosphate <=> di-trans,poly-cis-Undecaprenyl diphosphate. trans,trans-Farnesyl diphosphate + 8 Isopentenyl diphosphate <=> di-trans,poly-cis-Undecaprenyl diphosphate + 8 Diphosphate (R06447, EC 2.5.1.31). Catalysed by undecaprenyl diphosphate synthase: uppS2 (cce_1349), uppS1 (cce_2302).
Acyl-carrier protein + Malonyl-CoA <=> Malonyl-[acyl-carrier protein]. Malonyl-CoA + Acyl-carrier protein <=> CoA + Malonyl-[acyl-carrier protein] (R01626, EC 2.3.1.39). Catalysed by [acyl-carrier-protein] S-malonyltransferase: fabD (cce_1583), cce_3425.
Acetyl-CoA <=> Malonyl-CoA. ATP + Acetyl-CoA + HCO3- <=> ADP + Orthophosphate + Malonyl-CoA (R00742, EC 6.4.1.2). Catalysed by acetyl-CoA carboxylase, biotin carboxylase subunit: accC (cce_3275); acetyl-CoA carboxylase carboxyl transferase subunit alpha: accA (cce_3933); acetyl-CoA carboxylase carboxyl transferase subunit beta: accD (cce_2082); acetyl-CoA carboxylase biotin carboxyl carrier protein: accB (cce_2121).
Acetaldehyde <=> Acetate. Acetaldehyde + NAD+ + H2O <=> Acetate + NADH + H+ (R00710, EC 1.2.1.3). Catalysed by aldehyde dehydrogenase (NAD+): cce_2680, cce_3229.
Acetate <=> Acetyl-CoA. ATP + Acetate + CoA <=> AMP + Diphosphate + Acetyl-CoA (R00235, EC 6.2.1.1). Catalysed by acetyl-CoA synthetase: acs (cce_2016).
cis-beta-D-Glucosyl-2-hydroxycinnamate <=> cis-2-Hydroxycinnamate. cis-beta-D-Glucosyl-2-hydroxycinnamate + H2O <=> cis-2-Hydroxycinnamate + D-Glucose (R04998, EC 3.2.1.21). Catalysed by beta-glucosidase: cce_4673.
Malonyl-CoA <=> Dodecanoyl-[acyl-carrier protein]. Malonyl-CoA + Acetyl-CoA <=> Dodecanoyl-[acyl-carrier protein] (R11671). Catalysed by 3-oxoacyl-[acyl-carrier protein] reductase: fabG (cce_2412); enoyl-[acyl-carrier protein] reductase I: fabI (cce_0460); [acyl-carrier-protein] S-malonyltransferase: fabD, cce_3425.
L-Aspartate <=> Oxaloacetate. L-Aspartate + 2-Oxoglutarate <=> Oxaloacetate + L-Glutamate (R00355, EC 2.6.1.1). Catalysed by aspartate aminotransferase: aspC.
Oxaloacetate <=> Phosphoenolpyruvate. ATP + Oxaloacetate <=> ADP + Phosphoenolpyruvate + CO2 (R00341, EC 4.1.1.49). Catalysed by phosphoenolpyruvate carboxykinase (ATP): cce_0508.
Pyruvate <=> Phosphoenolpyruvate. ATP + Pyruvate + H2O <=> AMP + Phosphoenolpyruvate + Orthophosphate (R00199, EC 2.7.9.2). Catalysed by pyruvate, water dikinase: cce_2775, ppsA (cce_4692).
Pyruvate <=> Phosphoenolpyruvate. ATP + Pyruvate <=> ADP + Phosphoenolpyruvate (R00200, EC 2.7.1.40). Catalysed by pyruvate kinase: pykF4 (cce_0701), pykF3 (cce_1604), pykF1 (cce_3420), pykF2 (cce_5177).
Pyruvate <=> Acetyl-CoA. Pyruvate + CoA + NAD+ <=> Acetyl-CoA + CO2 + NADH + H+ (R00209, EC 1.2.1.104). Catalysed by pyruvate dehydrogenase E1 component subunit alpha: pdhA (cce_0292); pyruvate dehydrogenase E1 component subunit beta: pdhB (cce_4647); dihydrolipoyl dehydrogenase: lpdA; pyruvate dehydrogenase E2 component (dihydrolipoyllysine-residue acetyltransferase): pdhC (cce_2750).
Pyruvate <=> Acetyl-CoA. 2 Reduced ferredoxin + Acetyl-CoA + CO2 + 2 H+ <=> 2 Oxidized ferredoxin + Pyruvate + CoA (R01196, EC 1.2.7.1). Catalysed by pyruvate-ferredoxin/flavodoxin oxidoreductase: nifJ (cce_0953).
(S)-4-Hydroxymandelate <=> 4-Hydroxyphenylglyoxylate. (S)-4-Hydroxymandelate + Oxygen <=> 4-Hydroxyphenylglyoxylate + Hydrogen peroxide (R06633, EC 1.1.3.46). Catalysed by 4-hydroxymandelate oxidase: cce_1717.
L-Tyrosine <=> 3-(4-Hydroxyphenyl)pyruvate. L-Tyrosine + 2-Oxoglutarate <=> 3-(4-Hydroxyphenyl)pyruvate + L-Glutamate (R00734, EC 2.6.1.1, 2.6.1.9). Catalysed by aspartate aminotransferase: aspC; histidinol-phosphate aminotransferase: hisC.
Geranylgeranyl diphosphate <=> Phytyl diphosphate. Geranylgeranyl diphosphate + 3 H+ + 3 NADPH <=> Phytyl diphosphate + 3 NADP+ (R02063, EC 1.3.1.83). Catalysed by geranylgeranyl diphosphate/geranylgeranyl-bacteriochlorophyllide a reductase: chlP (cce_3146).
Geranylgeranyl diphosphate <=> all-trans-Nonaprenyl diphosphate. Geranylgeranyl diphosphate + 5 Isopentenyl diphosphate <=> all-trans-Nonaprenyl diphosphate + 5 Diphosphate (R09251, EC 2.5.1.85). Catalysed by all-trans-nonaprenyl-diphosphate synthase: sds (cce_2465).
Dimethylallyl diphosphate <=> tRNA containing 6-isopentenyladenosine. Dimethylallyl diphosphate + tRNA adenine <=> Diphosphate + tRNA containing 6-isopentenyladenosine (R01122, EC 2.5.1.75). Catalysed by tRNA dimethylallyltransferase: miaA (cce_1871).
Dimethylallyl diphosphate <=> 1-Hydroxy-2-methyl-2-butenyl 4-diphosphate. Dimethylallyl diphosphate + 2 Oxidized ferredoxin + H2O <=> 1-Hydroxy-2-methyl-2-butenyl 4-diphosphate + 2 Reduced ferredoxin + 2 H+ (R08210, EC 1.17.7.4). Catalysed by 4-hydroxy-3-methylbut-2-en-1-yl diphosphate reductase: cce_1108.
2-Oxoglutarate <=> Succinyl-CoA. 2-Oxoglutarate + CoA + NAD+ <=> Succinyl-CoA + CO2 + NADH + H+ (R08549, EC 1.2.1.105). Catalysed by dihydrolipoyl dehydrogenase: lpdA.
L-Glutamate <=> L-Glutamyl 5-phosphate. ATP + L-Glutamate <=> ADP + L-Glutamyl 5-phosphate (R00239, EC 2.7.2.11). Catalysed by glutamate 5-kinase: proB (cce_0594).
L-Glutamate <=> N-Acetyl-L-glutamate. Acetyl-CoA + L-Glutamate <=> CoA + N-Acetyl-L-glutamate (R00259, EC 2.3.1.1). Catalysed by amino-acid N-acetyltransferase: cce_5036; glutamate N-acetyltransferase / amino-acid N-acetyltransferase: argJ (cce_4314).
N-Acetyl-L-glutamate <=> N-Acetyl-L-glutamate 5-phosphate. ATP + N-Acetyl-L-glutamate <=> ADP + N-Acetyl-L-glutamate 5-phosphate (R02649, EC 2.7.2.8). Catalysed by acetylglutamate kinase: argB (cce_3224).
Uroporphyrinogen I <=> Coproporphyrinogen I. Uroporphyrinogen I <=> Coproporphyrinogen I + 4 CO2 (R04972, EC 4.1.1.37). Catalysed by uroporphyrinogen decarboxylase: hemE.
Protoporphyrin <=> Magnesium protoporphyrin. ATP + Protoporphyrin + Magnesium cation + H2O <=> ADP + Orthophosphate + Magnesium protoporphyrin + 2 H+ (R03877, EC 6.6.1.1). Catalysed by magnesium chelatase subunit H: chlH2 (cce_0611), chlH1 (cce_4358); magnesium chelatase subunit D: chlD (cce_1074); magnesium chelatase subunit I: chlI (cce_0199).
Magnesium protoporphyrin <=> Magnesium protoporphyrin monomethyl ester. S-Adenosyl-L-methionine + Magnesium protoporphyrin <=> S-Adenosyl-L-homocysteine + Magnesium protoporphyrin monomethyl ester (R04237, EC 2.1.1.11). Catalysed by magnesium-protoporphyrin O-methyltransferase: chlM (cce_0315).
Magnesium protoporphyrin monomethyl ester <=> 13(1)-Hydroxy-magnesium-protoporphyrin IX 13-monomethyl ester. Magnesium protoporphyrin monomethyl ester + NADPH + H+ + Oxygen <=> 13(1)-Hydroxy-magnesium-protoporphyrin IX 13-monomethyl ester + NADP+ + H2O (R06265, EC 1.14.13.81). Catalysed by magnesium-protoporphyrin IX monomethyl ester (oxidative) cyclase: cce_2967, cce_4412.
13(1)-Hydroxy-magnesium-protoporphyrin IX 13-monomethyl ester <=> 13(1)-Oxo-magnesium-protoporphyrin IX 13-monomethyl ester. 13(1)-Hydroxy-magnesium-protoporphyrin IX 13-monomethyl ester + NADPH + H+ + Oxygen <=> 13(1)-Oxo-magnesium-protoporphyrin IX 13-monomethyl ester + NADP+ + 2 H2O (R06266, EC 1.14.13.81). Catalysed by magnesium-protoporphyrin IX monomethyl ester (oxidative) cyclase: cce_2967, cce_4412.
13(1)-Oxo-magnesium-protoporphyrin IX 13-monomethyl ester <=> Divinylprotochlorophyllide. 13(1)-Oxo-magnesium-protoporphyrin IX 13-monomethyl ester + NADPH + H+ + Oxygen <=> Divinylprotochlorophyllide + NADP+ + 2 H2O (R06267, EC 1.14.13.81). Catalysed by magnesium-protoporphyrin IX monomethyl ester (oxidative) cyclase: cce_2967, cce_4412.
Biliverdin <=> (3Z)-Phycocyanobilin. Biliverdin + 4 Reduced ferredoxin <=> (3Z)-Phycocyanobilin + 4 Oxidized ferredoxin (R05817, EC 1.3.7.5). Catalysed by phycocyanobilin:ferredoxin oxidoreductase: cce_3569.
Heme <=> Heme O. Heme + H2O + trans,trans-Farnesyl diphosphate <=> Heme O + Diphosphate (R07411, EC 2.5.1.141). Catalysed by heme o synthase: ctaB (cce_4600).
Heme O <=> Heme A. Heme O + H2O + 2 Acceptor <=> Heme A + 2 Reduced acceptor (R07412, EC 1.17.99.9). Catalysed by heme a synthase: cce_4599.
Heme <=> Biliverdin. Heme + 6 Reduced ferredoxin + 3 Oxygen + 6 H+ <=> Biliverdin + Fe2+ + CO + 6 Oxidized ferredoxin + 3 H2O (R11579, EC 1.14.15.20). Catalysed by heme oxygenase (biliverdin-producing, ferredoxin): ho2 (cce_2324), ho1 (cce_2573).
3-Phospho-D-glycerate <=> 3-Phospho-D-glyceroyl phosphate. ATP + 3-Phospho-D-glycerate <=> ADP + 3-Phospho-D-glyceroyl phosphate (R01512, EC 2.7.2.3). Catalysed by phosphoglycerate kinase: pgk (cce_4219).
3-Phospho-D-glycerate <=> 3-Phosphonooxypyruvate. 3-Phospho-D-glycerate + NAD+ <=> 3-Phosphonooxypyruvate + NADH + H+ (R01513, EC 1.1.1.95). Catalysed by D-3-phosphoglycerate dehydrogenase / 2-oxoglutarate reductase: serA (cce_2134).
L-Homocysteine <=> L-Methionine. 5-Methyltetrahydrofolate + L-Homocysteine <=> Tetrahydrofolate + L-Methionine (R00946, EC 2.1.1.13). Catalysed by 5-methyltetrahydrofolate--homocysteine methyltransferase: metH (cce_0077).
2-(2'-Methylthio)ethylmalic acid <=> 3-(2'-Methylthio)ethylmalic acid (R08620, EC 4.2.1.170). Catalysed by 3-isopropylmalate/(R)-2-methylmalate dehydratase large subunit: leuC.
